Pyrimidine synthesis in Bifidobacterium animalis lactis Bl 04 ATCC SD5219
Subsystem of AGORA2 Bifidobacterium animalis lactis Bl 04 ATCC SD5219, a genome-scale metabolic model of Bifidobacterium animalis lactis Bl 04 ATCC SD5219, version 2.01. It holds 8 reactions and 15 genes.

1. Carbamoyl-Phosphate Synthase (Glutamine-Hydrolysing) (CBPS), EC 6.3.5.5
   2 ATP + L-glutamine + H2O + Bicarbonate -> 2 ADP + Carbamoyl phosphate + L-glutamate + 2 H+ + phosphate  (cytosol)
   Genes: 580050.3.634_4.peg or 580050.3.635_1.peg

2. aspartate carbamoyltransferase (ASPCT), EC 2.1.3.2
   L-aspartate + Carbamoyl phosphate -> N-Carbamoyl-L-aspartate + H+ + phosphate  (cytosol)
   Genes: 580050.3.879_5.peg

3. Dihydroorotase (DHORTS), EC 3.5.2.3
   (S)-dihydroorotate + H2O <-> N-Carbamoyl-L-aspartate + H+  (cytosol)
   Genes: 580050.3.877_6.peg

4. CTP Synthase (Glutamine) (CTPS2), EC 6.3.4.2
   ATP + L-glutamine + H2O + UTP -> ADP + CTP + L-glutamate + 2 H+ + phosphate  (cytosol)
   Genes: 580050.3.919_19.peg

5. (S)-Dihydroorotateoxygen oxidoreductase (DHORDi), EC 1.3.3.1
   (S)-dihydroorotate + O2 -> Hydrogen peroxide + Orotate  (cytosol)
   Genes: 580050.13.peg.1363 or (580050.13.peg.882 and 580050.13.peg.881)

6. Orotidine-5-phosphate pyrophosphate phosphoribosyltransferase (OROTPT), EC 2.4.2.10
   Orotate + 5-Phospho-alpha-D-ribose 1-diphosphate -> Orotidine 5-phosphate + Diphosphate  (cytosol)
   Genes: 580050.3.873_13.peg

7. Orotidine-5-Phosphate Decarboxylase (OMPDC), EC 4.1.1.23
   H+ + Orotidine 5-phosphate -> CO2 + UMP  (cytosol)
   Genes: 580050.3.636_14.peg or 580050.3.876_14.peg

8. yUMP synthetase (YUMPS), EC 4.2.1.70
   alpha-D-Ribose 5-phosphate + uracil <-> H2O + Pseudouridine 5-phosphate  (cytosol)
   Genes: (580050.13.peg.422 and 580050.13.peg.427) or (580050.13.peg.1238 and 580050.13.peg.820)

Genes: 580050.3.879_5.peg, 580050.3.634_4.peg, 580050.3.635_1.peg, 580050.3.919_19.peg, 580050.13.peg.1363, 580050.13.peg.882, 580050.13.peg.881, 580050.3.877_6.peg, 580050.3.636_14.peg, 580050.3.876_14.peg, 580050.3.873_13.peg, 580050.13.peg.422, 580050.13.peg.427, 580050.13.peg.1238, 580050.13.peg.820